Peptide metabolism in Enterococcus faecium E2883
Subsystem of AGORA2 Enterococcus faecium E2883, a genome-scale metabolic model of Enterococcus faecium E2883, version 2.01. It holds 18 reactions and 3 genes.

- L-alanyl-L-aspartate + H2O <=> L-alanine + L-aspartate in the cytosol. Hydrolysis of L-alanyl-L-aspartate (EC 3.4.11.23), encoded by OKK_RS08505 or OKK_RS07980 or OKK_RS15925.
- L-alanyl-L-glutamine + H2O <=> L-alanine + L-glutamine in the cytosol. Hydrolysis of L-alanyl-L-glutamine (EC 3.4.11.23), encoded by OKK_RS08505 or OKK_RS07980 or OKK_RS15925.
- L-alanyl-L-glutamate + H2O <=> L-alanine + L-glutamate in the cytosol. Hydrolysis of L-alanyl-L-glutamate (EC 3.4.11.23), encoded by OKK_RS08505 or OKK_RS07980 or OKK_RS15925.
- L-alanylglycine + H2O <=> L-alanine + Glycine in the cytosol. Hydrolysis of L-alanylglycine (EC 3.4.11.23), encoded by OKK_RS08505 or OKK_RS07980 or OKK_RS15925.
- L-alanyl-L-histidine + H2O <=> L-alanine + L-histidine in the cytosol. Hydrolysis of L-alanyl-L-histidine (EC 3.4.11.23), encoded by OKK_RS08505 or OKK_RS07980 or OKK_RS15925.
- L-alanyl-L-leucine + H2O <=> L-alanine + L-leucine in the cytosol. Hydrolysis of L-alanyl-L-leucine (EC 3.4.11.23), encoded by OKK_RS08505 or OKK_RS07980 or OKK_RS15925.
- L-alanyl-L-threonine + H2O <=> L-alanine + L-threonine in the cytosol. Hydrolysis of L-alanyl-L-threonine (EC 3.4.11.23), encoded by OKK_RS08505 or OKK_RS07980 or OKK_RS15925.
- H2O + L-methionyl-L-alanine <=> L-alanine + L-methionine in the cytosol. Hydrolysis of L-methionyl-L-alanine (EC 3.4.11.23), encoded by OKK_RS08505 or OKK_RS07980 or OKK_RS15925.
- Glycyl-L-methionine + H2O <=> Glycine + L-methionine in the cytosol. Hydrolysis of Glycyl-L-methionine (EC 3.4.11.23), encoded by OKK_RS08505 or OKK_RS07980 or OKK_RS15925.
- Glycyl-L-asparagine + H2O <=> L-asparagine + Glycine in the cytosol. Hydrolysis of Glycyl-L-asparagine (EC 3.4.11.23), encoded by OKK_RS08505 or OKK_RS07980 or OKK_RS15925.
- Glycyl-L-aspartate + H2O <=> L-aspartate + Glycine in the cytosol. Hydrolysis of Glycyl-L-aspartate (EC 3.4.11.23), encoded by OKK_RS08505 or OKK_RS07980 or OKK_RS15925.
- Glycyl-L-glutamine + H2O <=> L-glutamine + Glycine in the cytosol. Hydrolysis of Glycyl-L-glutamine (EC 3.4.11.23), encoded by OKK_RS08505 or OKK_RS07980 or OKK_RS15925.
- Glycyl-L-glutamate + H2O <=> L-glutamate + Glycine in the cytosol. Hydrolysis of Glycyl-L-glutamate (EC 3.4.11.23), encoded by OKK_RS08505 or OKK_RS07980 or OKK_RS15925.
- Glycylleucine + H2O <=> Glycine + L-leucine in the cytosol. Hydrolysis of Glycylleucine (EC 3.4.11.2), encoded by OKK_RS08505 or OKK_RS07980 or OKK_RS15925.
- Glycylphenylalanine + H2O <=> Glycine + L-phenylalanine in the cytosol. Hydrolysis of Glycylphenylalanine (EC 3.4.11.2), encoded by OKK_RS08505 or OKK_RS07980 or OKK_RS15925.
- Glycylproline + H2O <=> Glycine + L-proline in the cytosol. Hydrolysis of Prolylglycine (EC 3.4.13.18), encoded by OKK_RS08505 or OKK_RS07980 or OKK_RS15925.
- Glycyl-L-tyrosine + H2O <=> Glycine + L-tyrosine in the cytosol. Hydrolysis of Glycyl-L-tyrosine (EC 3.4.11.23), encoded by OKK_RS08505 or OKK_RS07980 or OKK_RS15925.
- Gly-Cys + H2O => L-cysteine + Glycine in the cytosol. Gly-Cys aminopeptidase, encoded by OKK_RS08505 or OKK_RS07980 or OKK_RS15925.

Genes: OKK_RS08505, OKK_RS07980, OKK_RS15925